Cardiolipin Biosynthesis CL(20:3(11Z,14Z,17Z)/18:0/16:0/22:6(4Z,7Z,10Z,13Z,16Z,19Z)) (SMP0238371)

Organism: Homo sapiens
Category: Metabolite Pathway / Metabolic

Description:
Cardiolipin (CL) is an important component of the inner mitochondrial membrane where it constitutes about 20% of the total lipid composition. It is essential for the optimal function of numerous enzymes that are involved in mitochondrial energy metabolism (Wikipedia). Cardiolipin biosynthesis occurs mainly in the mitochondria, but there also exists an alternative synthesis route for CDP-diacylglycerol that takes place in the endoplasmic reticulum. This second route may supplement this pathway. All membrane-localized enzymes are coloured dark green in the image. First, dihydroxyacetone phosphate (or glycerone phosphate) from glycolysis is used by the cytosolic enzyme glycerol-3-phosphate dehydrogenase [NAD(+)] to synthesize sn-glycerol 3-phosphate. Second, the mitochondrial outer membrane enzyme glycerol-3-phosphate acyltransferase esterifies an acyl-group to the sn-1 position of sn-glycerol 3-phosphate to form 1-acyl-sn-glycerol 3-phosphate (lysophosphatidic acid or LPA). Third, the enzyme 1-acyl-sn-glycerol-3-phosphate acyltransferase converts LPA into phosphatidic acid (PA or 1,2-diacyl-sn-glycerol 3-phosphate) by esterifying an acyl-group to the sn-2 position of the glycerol backbone. PA is then transferred to the inner mitochondrial membrane to continue cardiolipin synthesis. Fourth, magnesium-dependent phosphatidate cytidylyltransferase catalyzes the conversion of PA into CDP-diacylglycerol. Fifth, CDP-diacylglycerol--glycerol-3-phosphate 3-phosphatidyltransferase synthesizes phosphatidylglycerophosphate (PGP). Sixth, phosphatidylglycerophosphatase and protein-tyrosine phosphatase dephosphorylates PGP to form phosphatidylglycerol (PG). Last, cardiolipin synthase catalyzes the synthesis of cardiolipin by transferring a phosphatidyl group from a second CDP-diacylglycerol to PG. It requires a divalent metal cation cofactor.

Reactions among these elements:
1. Dihydroxyacetone phosphate + NADH => Glycerol 3-phosphate + NAD; catalyst: Glycerol-3-phosphate dehydrogenase [NAD(+)], cytoplasmic (GPD1)

Proteins:
Glycerol-3-phosphate dehydrogenase [NAD(+)], cytoplasmic (GPD1, P21695); 1-Acyl-sn-glycerol-3-phosphate acyltransferase epsilon (AGPAT5, Q9NUQ2); Phosphatidate cytidylyltransferase 2 (CDS2, O95674); CDP-diacylglycerol--glycerol-3-phosphate 3-phosphatidyltransferase, mitochondrial (PGS1, Q32NB8); Phosphatidylglycerophosphatase and protein-tyrosine phosphatase 1 (PTPMT1, Q8WUK0); Cardiolipin synthase (CRLS1, Q9UJA2); Glycerol-3-phosphate acyltransferase

Genes in the diagram:
GPAM

Metabolites:
CDP-DG(16:0/22:6(4Z,7Z,10Z,13Z,16Z,19Z)); Coenzyme A; Cytidine monophosphate; Cytidine triphosphate; Dihydroxyacetone phosphate; Eicosatrienoyl-CoA; Glycerol 3-phosphate; Hydrogen Ion; NAD; NADH; PG(16:0/16:0); Phosphate; Pyrophosphate; Stearoyl-CoA; Water

References:
PMID 16678169, PMID 21173190, PMID 22409430, PMID 18238778, PMID 16460752, PMID 24549054, PMID 7772607, PMID 14702039, PMID 17974005